Cardiolipin Biosynthesis CL(10:0/i-17:0/18:2(9Z,11Z)/20:0) (SMP0181910, PW183602)

Organism: Homo sapiens
Category: Metabolite Pathway / Metabolic

Description
Cardiolipin (CL) is an important component of the inner mitochondrial membrane where it constitutes about 20% of the total lipid composition. It is essential for the optimal function of numerous enzymes that are involved in mitochondrial energy metabolism (Wikipedia). Cardiolipin biosynthesis occurs mainly in the mitochondria, but there also exists an alternative synthesis route for CDP-diacylglycerol that takes place in the endoplasmic reticulum. This second route may supplement this pathway. All membrane-localized enzymes are coloured dark green in the image. First, dihydroxyacetone phosphate (or glycerone phosphate) from glycolysis is used by the cytosolic enzyme glycerol-3-phosphate dehydrogenase [NAD(+)] to synthesize sn-glycerol 3-phosphate. Second, the mitochondrial outer membrane enzyme glycerol-3-phosphate acyltransferase esterifies an acyl-group to the sn-1 position of sn-glycerol 3-phosphate to form 1-acyl-sn-glycerol 3-phosphate (lysophosphatidic acid or LPA). Third, the enzyme 1-acyl-sn-glycerol-3-phosphate acyltransferase converts LPA into phosphatidic acid (PA or 1,2-diacyl-sn-glycerol 3-phosphate) by esterifying an acyl-group to the sn-2 position of the glycerol backbone. PA is then transferred to the inner mitochondrial membrane to continue cardiolipin synthesis. Fourth, magnesium-dependent phosphatidate cytidylyltransferase catalyzes the conversion of PA into CDP-diacylglycerol. Fifth, CDP-diacylglycerol--glycerol-3-phosphate 3-phosphatidyltransferase synthesizes phosphatidylglycerophosphate (PGP). Sixth, phosphatidylglycerophosphatase and protein-tyrosine phosphatase dephosphorylates PGP to form phosphatidylglycerol (PG). Last, cardiolipin synthase catalyzes the synthesis of cardiolipin by transferring a phosphatidyl group from a second CDP-diacylglycerol to PG. It requires a divalent metal cation cofactor.

References
PMID 16678169, PMID 21173190, PMID 22409430, PMID 18238778, PMID 16460752, PMID 24549054, PMID 7772607, PMID 14702039, PMID 17974005